AGORA2 Escherichia coli DEC11A: Others
Organism: Escherichia coli DEC11A
6 reactions and 8 genes.

1. Carnityl-CoA dehydratse, EC 4.2.1.149
   L-Carnitinyl-CoA <-> crotonobetainyl-CoA + Water  (cytosol)
   Genes: WP_000004404.1 or BE91_RS00535

2. 2,3-dihydroxybenzoate adenylate synthase, EC 2.7.7.58
   2,3-Dihydroxybenzoate + ATP + proton -> (2,3-Dihydroxybenzoyl)adenylate + Diphosphate  (cytosol)
   Genes: BE91_RS21745

3. Protein arginine iminohydrolase
   L-Arginyl-Protein + Water + proton <-> Ammonium + Protein L-citrulline  (cytosol)
   Genes: BE91_RS22140

4. NADPH protein-disulfide oxidoreductase
   Nicotinamide adenine dinucleotide phosphate + Protein dithiol <-> proton + Nicotinamide adenine dinucleotide phosphate - reduced + Protein disulfide  (cytosol)
   Genes: BE91_RS02030

5. triphosphoribosyl-dephospho-CoA synthase
   ATP + Dephospho-CoA + proton <-> Adenine + 2-(5-triphosphoribosyl)-3-dephospho-CoA  (cytosol)
   Genes: WP_001295473.1 or BE91_RS11095

6. Peptide-methionine thioredoxin-disulfide S-oxidoreductase
   Water + Peptide-L-methionine + Oxidized thioredoxin <-> Peptide-L-methionine (R)-S-oxide + Reduced thioredoxin  (cytosol)
   Genes: BE91_RS14605

Genes: WP_000004404.1, BE91_RS00535, BE91_RS21745, BE91_RS22140, BE91_RS02030, WP_001295473.1, BE91_RS11095, BE91_RS14605